The Consensus Genome-Scale Metabolic Model of Yeast (hongzhonglu/digital_cell_course): One carbon pool by folate
Organism: Saccharomyces cerevisiae S288C
3 reactions and 3 genes.

1. 5,10-methylenetetrahydrofolate reductase (NADPH), EC 1.5.1.20
   5,10-methylenetetrahydrofolate + H+ + NADPH => 5-methyltetrahydrofolate + NADP(+)  (cytoplasm)
   Genes: MET13 [YGL125W] or MET12 [YPL023C]
   Evidence: PMID 21623372
   Note: model.S(601,63) curated (PR #222)

2. methylenetetrahydrofolate dehydrogenase (NADP), EC 1.5.1.5, 3.5.4.9, 6.3.4.3
   5,10-methylenetetrahydrofolate + NADP(+) <=> 5,10-methenyl-THF + NADPH  (cytoplasm)
   Genes: ADE3 [YGR204W]

3. methenyltetrahydrofolate cyclohydrolase, EC 1.5.1.5, 3.5.4.9, 6.3.4.3
   5,10-methenyl-THF + H2O <=> 10-formyl-THF + H+  (cytoplasm)
   Genes: ADE3 [YGR204W]

Genes: MET13, MET12, ADE3